results_no_weight_file (opencobra/cobratoolbox): cyclic 2,3-bisphosphoglycerate biosynthesis
Organism: Escherichia coli str. K-12 substr. MG1655
3 reactions.
The model file names no subsystems; reactions are grouped by the subsystem or pathway that their identifiers have in BiGG, VMH, KEGG or MetaCyc, so a group may be only a fragment of its pathway.

- 2pg + ATP C10H12N5O13P3 <-> ADP C10H12N5O10P2 + DPG in the cytosol. 2-phosphoglycerate kinase, no gene assigned.
- ATP C10H12N5O13P3 + 2pg <-> ADP C10H12N5O10P2 + DPG in the extracellular space. 2-phosphoglycerate kinase, no gene assigned.
- ATP C10H12N5O13P3 + 2pg <-> ADP C10H12N5O10P2 + DPG in the periplasm. 2-phosphoglycerate kinase, no gene assigned.